1206730.4 (emmamglass/ProbioticsAndWomensHealth): D-Alanine metabolism
Organism: Nocardia higoensis NBRC 100133
3 reactions and 8 genes.
The model file names no subsystems; reactions are grouped by the subsystem or pathway that their identifiers have in BiGG, VMH, KEGG or MetaCyc, so a group may be only a fragment of its pathway.
The model names genes by KEGG entries, such as rrs:RoseRS_2559. These are probably homologs, not this organism's own genes.

- L-Alanine <=> D-Alanine in the cytosol. ALAR (EC 5.1.1.1), encoded by rrs:RoseRS_2559 or nfr:ERS450000_03235 or cbq:AL705_02610.
- (Ribitol phosphate)n + ATP + D-Alanine <=> O-D-Alanyl-poly(ribitol phosphate) + PPi + AMP + H+ in the cytosol. D-Alanine:poly(ribitol phosphate) ligase (AMP-forming) (EC 6.1.1.13), encoded by sauo:BV401_32975 or mcab:HXZ27_18765 or dac:Daci_2938 or paen:P40081_27175.
- ATP + 2 D-Alanine => ADP + Phosphate + H+ + Ala-Ala in the cytosol. ALAALAr (EC 6.3.2.4), encoded by nfa:NFA_42050.

Genes: rrs:RoseRS_2559, nfr:ERS450000_03235, cbq:AL705_02610, sauo:BV401_32975, mcab:HXZ27_18765, dac:Daci_2938, paen:P40081_27175, nfa:NFA_42050